Reactions with no subsystem in Saccharomyces cerevisiae S288C (part 1 of 128)
Subsystem of modelSCE_Glucoseoxidase (edkerk/pcSecYeastSpecies), a genome-scale metabolic model of Saccharomyces cerevisiae S288C. It holds 21269 reactions and 874 genes.

- H+ + NADPH + 2-dehydropantoate → NADP(+) + (R)-pantoate in the cytoplasm. 2-dehydropantoate 2-reductase, encoded by PAN5.
- (R)-pantoate + ATP + beta-alanine → H+ + AMP + diphosphate + (R)-pantothenate in the cytoplasm. pantothenate synthase, encoded by PAN6.
- ATP + (R)-pantothenate → H+ + ADP + (R)-4'-phosphopantothenic acid in the cytoplasm. pantothenate kinase, encoded by CAB1.
- CTP + L-cysteine + (R)-4'-phosphopantothenic acid → H+ + CMP + diphosphate + N-[(R)-4-phosphonopantothenoyl]-L-cysteine in the cytoplasm. phosphopantothenate-cysteine ligase, encoded by CAB2.
- H+ + N-[(R)-4-phosphonopantothenoyl]-L-cysteine → CO2 + pantetheine 4'-phosphate in the cytoplasm. phosphopantothenoylcysteine decarboxylase, encoded by CAB3 and SIS2 and VHS3.
- H+ + ATP + pantetheine 4'-phosphate → diphosphate + 3'-dephospho-CoA in the cytoplasm. pantetheine-phosphate adenylyltransferase, encoded by CAB4.
- ATP + 3'-dephospho-CoA → H+ + CoA + ADP in the cytoplasm. dephospho-CoA kinase, no gene assigned.
- H+ + N-[(R)-4-phosphonopantothenoyl]-L-cysteine → CO2 + pantetheine 4'-phosphate in the cytoplasm. phosphopantothenoylcysteine decarboxylase, encoded by CAB3 and SIS2.
- H+ + N-[(R)-4-phosphonopantothenoyl]-L-cysteine → CO2 + pantetheine 4'-phosphate in the cytoplasm. phosphopantothenoylcysteine decarboxylase, encoded by CAB3 and VHS3.
- H+ + N-[(R)-4-phosphonopantothenoyl]-L-cysteine → CO2 + pantetheine 4'-phosphate in the cytoplasm. phosphopantothenoylcysteine decarboxylase, encoded by CAB3.
- H2O + NADP(+) + acetaldehyde → 2 H+ + NADPH + acetate in the cytoplasm. aldehyde dehydrogenase (acetaldehyde, NADP), encoded by ALD6.
- CoA + ATP + acetate → acetyl-CoA + AMP + diphosphate in the cytoplasm. acetyl-CoA synthetase, encoded by ACS1.
- H2O + 3-methyl-2-oxobutanoate + acetyl-CoA → H+ + 2-isopropylmalate + CoA in the cytoplasm. 2-isopropylmalate synthase, encoded by LEU4.
- 2-isopropylmalate → H2O + 2-isopropylmaleic acid in the cytoplasm. 2-isopropylmalate hydratase, encoded by LEU1.
- H2O + 2-isopropylmaleic acid → 2-isopropylmalate in the cytoplasm. 2-isopropylmalate hydratase, encoded by LEU1.
- H2O + 2-isopropylmaleic acid → (2R,3S)-3-isopropylmalate in the cytoplasm. 3-isopropylmalate dehydratase, encoded by LEU1.
- (2R,3S)-3-isopropylmalate + S-adenosyl-L-methionine → 3-hydroxy-2-isopropyl-4-methoxy-4-oxobutanoate + S-adenosyl-L-homocysteine in the cytoplasm. 3-isopropylmalate 3-methyltransferase, encoded by TMT1.
- H2O + S-adenosyl-L-homocysteine → L-homocysteine + adenosine in the cytoplasm. adenosylhomocysteinase, encoded by SAH1.
- H+ + H2O + adenosine → ammonium + inosine in the cytoplasm. adenosine deaminase, encoded by AAH1.
- phosphate + inosine → hypoxanthine + alpha-D-ribose 1-phosphate(2-) in the cytoplasm. inosine phosphorylase, encoded by PNP1.
- alpha-D-ribose 1-phosphate(2-) → ribose-5-phosphate in the cytoplasm. phosphopentomutase, encoded by PGM1.
- ribose-5-phosphate → alpha-D-ribose 1-phosphate(2-) in the cytoplasm. phosphopentomutase, encoded by PGM1.
- alpha-D-ribose 1-phosphate(2-) → ribose-5-phosphate in the cytoplasm. phosphopentomutase, encoded by PGM2.
- ribose-5-phosphate → alpha-D-ribose 1-phosphate(2-) in the cytoplasm. phosphopentomutase, encoded by PGM2.
- alpha-D-ribose 1-phosphate(2-) → ribose-5-phosphate in the cytoplasm. phosphopentomutase, encoded by PRM15.
- ribose-5-phosphate → alpha-D-ribose 1-phosphate(2-) in the cytoplasm. phosphopentomutase, encoded by PRM15.
- guanine + alpha-D-ribose 1-phosphate(2-) → phosphate + guanosine in the cytoplasm. guanosine phosphorylase, encoded by PNP1.
- phosphate + guanosine → guanine + alpha-D-ribose 1-phosphate(2-) in the cytoplasm. guanosine phosphorylase, encoded by PNP1.
- hypoxanthine + alpha-D-ribose 1-phosphate(2-) → phosphate + inosine in the cytoplasm. inosine phosphorylase, encoded by PNP1.
- ATP + inosine → H+ + IMP + ADP in the cytoplasm. insosine kinase, no gene assigned.
- H2O + IMP → phosphate + inosine in the cytoplasm. 5'-nucleotidase (IMP), encoded by ISN1.
- IMP + GTP + L-aspartate → 2 H+ + phosphate + adenylo-succinate + GDP in the cytoplasm. adenylosuccinate synthase, encoded by ADE12.
- adenylo-succinate → AMP + fumarate in the cytoplasm. adenylosuccinate lyase, encoded by ADE13.
- AMP + fumarate → adenylo-succinate in the cytoplasm. adenylosuccinate lyase, encoded by ADE13.
- fumarate + L-arginine → (N(omega)-L-arginino)succinic acid in the cytoplasm. argininosuccinate lyase, encoded by ARG4.
- (N(omega)-L-arginino)succinic acid → fumarate + L-arginine in the cytoplasm. argininosuccinate lyase, encoded by ARG4.
- H2O + fumarate → (S)-malate in the cytoplasm. fumarase, cytoplasmic, encoded by FUM1.
- (S)-malate → H2O + fumarate in the cytoplasm. fumarase, cytoplasmic, encoded by FUM1.
- fumarate + (S)-dihydroorotate → orotate + succinate in the cytoplasm. dihydoorotic acid dehydrogenase, encoded by URA1.
- PRPP + orotate → diphosphate + orotidine 5'-(dihydrogen phosphate) in the cytoplasm. orotate phosphoribosyltransferase, encoded by URA5.
- diphosphate + orotidine 5'-(dihydrogen phosphate) → PRPP + orotate in the cytoplasm. orotate phosphoribosyltransferase, encoded by URA5.
- PRPP + orotate → diphosphate + orotidine 5'-(dihydrogen phosphate) in the cytoplasm. orotate phosphoribosyltransferase, encoded by URA10.
- diphosphate + orotidine 5'-(dihydrogen phosphate) → PRPP + orotate in the cytoplasm. orotate phosphoribosyltransferase, encoded by URA10.
- adenine + PRPP → AMP + diphosphate in the cytoplasm. adenine phosphoribosyltransferase, encoded by APT2.
- adenine + PRPP → AMP + diphosphate in the cytoplasm. adenine phosphoribosyltransferase, encoded by APT1.
- PRPP + anthranilate → diphosphate + N-(5-phospho-beta-D-ribosyl)anthranilate in the cytoplasm. anthranilate phosphoribosyltransferase, encoded by TRP4.
- N-(5-phospho-beta-D-ribosyl)anthranilate → 1-(2-carboxyphenylamino)-1-deoxy-D-ribulose 5-phosphate in the cytoplasm. phosphoribosylanthranilate isomerase, encoded by TRP1.
- H+ + 1-(2-carboxyphenylamino)-1-deoxy-D-ribulose 5-phosphate → H2O + CO2 + 1-C-(indol-3-yl)glycerol 3-phosphate in the cytoplasm. indole-3-glycerol-phosphate synthase, encoded by TRP3.
- L-serine + 1-C-(indol-3-yl)glycerol 3-phosphate → H2O + glyceraldehyde 3-phosphate + L-tryptophan in the cytoplasm. tryptophan synthase (indoleglycerol phosphate), encoded by TRP5.
- dihydroxyacetone phosphate + glyceraldehyde 3-phosphate → D-fructose 1,6-bisphosphate in the cytoplasm. fructose-bisphosphate aldolase, encoded by FBA1.
- H2O + D-fructose 1,6-bisphosphate → phosphate + D-fructose 6-phosphate in the cytoplasm. fructose-bisphosphatase, encoded by FBP1.
- ATP + D-fructose 6-phosphate → H+ + ADP + beta-D-fructose 2,6-bisphosphate in the cytoplasm. 6-phosphofructo-2-kinase, encoded by PFK26.
- H2O + beta-D-fructose 2,6-bisphosphate → phosphate + D-fructose 6-phosphate in the cytoplasm. fructose-2,6-bisphosphate 2-phosphatase, encoded by YLR345W.
- ATP + D-fructose 6-phosphate → H+ + ADP + beta-D-fructose 2,6-bisphosphate in the cytoplasm. 6-phosphofructo-2-kinase, encoded by PFK27.
- H2O + beta-D-fructose 2,6-bisphosphate → phosphate + D-fructose 6-phosphate in the cytoplasm. fructose-2,6-bisphosphate 2-phosphatase, encoded by FBP26.
- D-fructose 6-phosphate → D-glucose 6-phosphate in the cytoplasm. glucose-6-phosphate isomerase, encoded by PGI1.
- UDP-D-glucose + D-glucose 6-phosphate → H+ + UDP + alpha,alpha-trehalose 6-phosphate in the cytoplasm. alpha,alpha-trehalose-phosphate synthase (UDP-forming), encoded by TPS1 and TPS2 and TSL1.
- H2O + alpha,alpha-trehalose 6-phosphate → phosphate + trehalose in the cytoplasm. trehalose-phosphatase, encoded by TPS1 and TPS2 and TSL1.
- H2O + trehalose → 2 D-glucose in the cytoplasm. alpha,alpha-trehalase, encoded by NTH1.
- ATP + D-glucose → H+ + ADP + D-glucose 6-phosphate in the cytoplasm. hexokinase (D-glucose:ATP), encoded by NGK1.
- UDP-D-glucose + D-glucose 6-phosphate → H+ + UDP + alpha,alpha-trehalose 6-phosphate in the cytoplasm. alpha,alpha-trehalose-phosphate synthase (UDP-forming), encoded by TPS1 and TPS2 and TPS3.
- H2O + alpha,alpha-trehalose 6-phosphate → phosphate + trehalose in the cytoplasm. trehalose-phosphatase, encoded by TPS1 and TPS2 and TPS3.
- NADP(+) + D-glucose 6-phosphate → H+ + NADPH + 6-O-phosphono-D-glucono-1,5-lactone in the cytoplasm. glucose 6-phosphate dehydrogenase, encoded by ZWF1.
- H2O + 6-O-phosphono-D-glucono-1,5-lactone → H+ + 6-phospho-D-gluconate in the cytoplasm. 6-phosphogluconolactonase, encoded by SOL4.
- NADP(+) + 6-phospho-D-gluconate → NADPH + CO2 + D-ribulose 5-phosphate in the cytoplasm. phosphogluconate dehydrogenase, encoded by GND2.
- D-ribulose 5-phosphate → H+ + formate + 2-hydroxy-3-oxobutyl phosphate in the cytoplasm. 3,4-dihydroxy-2-butanone-4-phosphate synthase, encoded by RIB3.
- 2-hydroxy-3-oxobutyl phosphate + 5-amino-6-(D-ribitylamino)uracil → 2 H2O + phosphate + 6,7-dimethyl-8-(1-D-ribityl)lumazine in the cytoplasm. riboflavin synthase, encoded by RIB4.
- 2 6,7-dimethyl-8-(1-D-ribityl)lumazine → riboflavin + 5-amino-6-(D-ribitylamino)uracil in the cytoplasm. riboflavin synthase, encoded by RIB5.
- ATP + riboflavin → H+ + ADP + FMN in the cytoplasm. riboflavin kinase, encoded by FMN1.
- H+ + ATP + FMN → diphosphate + FAD in the cytoplasm. FMN adenylyltransferase, encoded by FAD1.
- H+ + NADH + FMN → NAD + FMNH2 in the cytoplasm. FMN reductase, encoded by LOT6.
- fumarate + FMNH2 → FMN + succinate in the cytoplasm. fumarate reductase (FMN), encoded by FRD1.
- H+ + NADPH + FMN → NADP(+) + FMNH2 in the cytoplasm. FMN reductase, encoded by LOT6.
- oxygen + FMNH2 + Ethylnitronate → 2 H+ + H2O + acetaldehyde + FMN + Nitrite in the cytoplasm. ethylnitronate:oxygen 2-oxidoreductase (nitrite-forming), encoded by YJR149W.
- 2 acetaldehyde → (R)-acetoin in the cytoplasm. acetaldehyde condensation, encoded by PDC6.
- (R)-acetoin + H+ + NADH → (R,R)-2,3-butanediol + NAD in the cytoplasm. (R,R)-butanediol dehydrogenase, encoded by BDH1.
- (R,R)-2,3-butanediol + NAD → (R)-acetoin + H+ + NADH in the cytoplasm. (R,R)-butanediol dehydrogenase, encoded by BDH1.
- (R)-acetoin + NAD → H+ + NADH + diacetyl in the cytoplasm. (R)-Acetoin:NAD+ oxidoreductase, encoded by BDH2.
- H+ + NADH + diacetyl → (R)-acetoin + NAD in the cytoplasm. (R)-Acetoin:NAD+ oxidoreductase, encoded by BDH2.
- 2 acetaldehyde → (R)-acetoin in the cytoplasm. acetaldehyde condensation, encoded by PDC1.
- 2 acetaldehyde → (R)-acetoin in the cytoplasm. acetaldehyde condensation, encoded by PDC5.
- pyruvate + H+ + acetaldehyde → (R)-acetoin + CO2 in the cytoplasm. pyruvate decarboxylase (acetoin-forming), encoded by PDC6.
- pyruvate + H+ + acetaldehyde → (R)-acetoin + CO2 in the cytoplasm. pyruvate decarboxylase (acetoin-forming), encoded by PDC1.
- pyruvate + H+ + acetaldehyde → (R)-acetoin + CO2 in the cytoplasm. pyruvate decarboxylase (acetoin-forming), encoded by PDC5.
- H+ + NADH + acetaldehyde → NAD + ethanol in the cytoplasm. alcohol dehydrogenase, (acetaldehyde to ethanol), encoded by ADH5.
- acetyl-CoA + ethanol → CoA + ethyl acetate in the cytoplasm. alcohol acetyltransferase (ethanol), encoded by ATF2.
- H2O + ethyl acetate → H+ + acetate + ethanol in the cytoplasm. ethyl acetate-hydrolyzing esterase, encoded by IAH1.
- CoA + ATP + acetate → acetyl-CoA + AMP + diphosphate in the cytoplasm. acetyl-CoA synthetase, encoded by ACS2.
- H2O + 3-methyl-2-oxobutanoate + acetyl-CoA → H+ + 2-isopropylmalate + CoA in the cytoplasm. 2-isopropylmalate synthase, encoded by LEU9.
- 2 acetyl-CoA → CoA + acetoacetyl-CoA in the cytoplasm. acetyl-CoA C-acetyltransferase, encoded by ERG10.
- CoA + acetoacetyl-CoA → 2 acetyl-CoA in the cytoplasm. acetyl-CoA C-acetyltransferase, encoded by ERG10.
- acetyl-CoA + ATP + bicarbonate → H+ + phosphate + ADP + malonyl-CoA in the cytoplasm. acetyl-CoA carboxylase, reaction, encoded by BPL1 and ACC1.
- 21 H+ + 14 NADPH + acetyl-CoA + 7 malonyl-CoA → 7 H2O + 14 NADP(+) + 7 CoA + 7 CO2 + palmitoyl-CoA in the cytoplasm. fatty-acyl-CoA synthase (n-C16:0CoA), encoded by FAS1 and FAS2.
- H2O + NADP(+) + indol-3-ylacetaldehyde → 2 H+ + NADPH + indole-3-acetate in the cytoplasm. aldehyde dehydrogenase (indole-3-acetaldehyde, NADP), encoded by ALD6.
- ammonium + indole-3-acetate → H2O + (Indol-3-yl)acetamide in the cytoplasm. Indole-3-acetamide amidohydrolase, encoded by AMD2.
- H2O + (Indol-3-yl)acetamide → ammonium + indole-3-acetate in the cytoplasm. Indole-3-acetamide amidohydrolase, encoded by AMD2.
- NADP(+) + zymosterol intermediate 1c → H+ + NADPH + CO2 + zymosterol intermediate 2 in the cytoplasm. C-3 sterol dehydrogenase, encoded by ERG26.
- H+ + NADPH + zymosterol intermediate 2 → NADP(+) + zymosterol in the cytoplasm. C-3 sterol keto reductase (zymosterol), encoded by ERG27.
- NADP(+) + D-arabinose → H+ + NADPH + D-arabinono-1,4-lactone in the cytoplasm. D-arabinose 1-dehydrogenase (NADP), encoded by ARA1.
- oxygen + D-arabinono-1,4-lactone → hydrogen peroxide + dehydro-D-arabinono-1,4-lactone in the cytoplasm. D-arabinono-1,4-lactone oxidase, encoded by ALO1.
- hydrogen peroxide + dehydro-D-arabinono-1,4-lactone → oxygen + D-arabinono-1,4-lactone in the cytoplasm. D-arabinono-1,4-lactone oxidase, encoded by ALO1.
- NADP(+) + glycerol → H+ + NADPH + glycerone in the cytoplasm. glycerol dehydrogenase (NADP-dependent), encoded by GCY1. Closed in the default model.
- ATP + glycerone → H+ + ADP + dihydroxyacetone phosphate in the cytoplasm. dihydroxyacetone kinase, encoded by DAK2.
- D-glyceraldehyde + dihydroxyacetone phosphate → D-fructose 1-phosphate in the cytoplasm. D-fructose 1-phosphate D-glyceraldehyde-3-phosphate-lyase, encoded by FBA1.
- D-fructose 1-phosphate → D-glyceraldehyde + dihydroxyacetone phosphate in the cytoplasm. D-fructose 1-phosphate D-glyceraldehyde-3-phosphate-lyase, encoded by FBA1.
- H+ + NADPH + D-glyceraldehyde → NADP(+) + glycerol in the cytoplasm. alcohol dehydrogenase (glycerol, NADP), encoded by YPR1.
- ATP + glycerol → H+ + ADP + glycerol 3-phosphate in the cytoplasm. glycerol kinase, encoded by GUT1.
- H2O + glycerol 3-phosphate → phosphate + glycerol in the cytoplasm. glycerol-3-phosphatase, encoded by GPP2.
- H2O + glycerol 3-phosphate → phosphate + glycerol in the cytoplasm. glycerol-3-phosphatase, encoded by GPP1.
- NADP(+) + isocitrate → NADPH + 2-oxoglutarate + CO2 in the cytoplasm. isocitrate dehydrogenase (NADP), encoded by IDP2. Closed in the default model.
- 2-oxoglutarate + L-2-aminoadipate → 2-oxoadipic acid + L-glutamate in the cytoplasm. 2-aminoadipate transaminase, encoded by YER152C.
- 2-oxoadipic acid + L-glutamate → 2-oxoglutarate + L-2-aminoadipate in the cytoplasm. 2-aminoadipate transaminase, encoded by YER152C.
- 2-oxoglutarate + L-2-aminoadipate → 2-oxoadipic acid + L-glutamate in the cytoplasm. 2-aminoadipate transaminase, encoded by ARO8.
- 2-oxoadipic acid + L-glutamate → 2-oxoglutarate + L-2-aminoadipate in the cytoplasm. 2-aminoadipate transaminase, encoded by ARO8.
- 2-oxoglutarate + L-2-aminoadipate → 2-oxoadipic acid + L-glutamate in the cytoplasm. 2-aminoadipate transaminase, encoded by BNA3.
- 2-oxoadipic acid + L-glutamate → 2-oxoglutarate + L-2-aminoadipate in the cytoplasm. 2-aminoadipate transaminase, encoded by BNA3.
- 2-oxoglutarate + gamma-aminobutyrate → L-glutamate + succinic semialdehyde in the cytoplasm. 4-aminobutyrate transaminase, encoded by UGA1.
- 4-methylthio-2-oxobutanoate + L-glutamate → 2-oxoglutarate + L-methionine in the cytoplasm. 2-keto-4-methylthiobutyrate transamination, encoded by BAT1.
- 2-oxoglutarate + L-aspartate → L-glutamate + oxaloacetate in the cytoplasm. aspartate transaminase, encoded by AAT2.
- 4-methylthio-2-oxobutanoate + L-glutamate → 2-oxoglutarate + L-methionine in the cytoplasm. 2-keto-4-methylthiobutyrate transamination, encoded by BAT2.
- H+ + ammonium + NADPH + 2-oxoglutarate → H2O + NADP(+) + L-glutamate in the cytoplasm. glutamate dehydrogenase (NADP), encoded by GDH3.
- 4-methylthio-2-oxobutanoate + L-glutamate → 2-oxoglutarate + L-methionine in the cytoplasm. 2-keto-4-methylthiobutyrate transamination, encoded by ARO8.
- H+ + ammonium + NADPH + 2-oxoglutarate → H2O + NADP(+) + L-glutamate in the cytoplasm. glutamate dehydrogenase (NADP), encoded by GDH1.
- 4-methylthio-2-oxobutanoate + L-glutamate → 2-oxoglutarate + L-methionine in the cytoplasm. 2-keto-4-methylthiobutyrate transamination, encoded by ARO9.
- H+ + NADH + 2-oxoglutarate + L-glutamine → NAD + 2 L-glutamate in the cytoplasm. glutamate synthase (NADH2), encoded by GLT1.
- L-glutamate + oxaloacetate → 2-oxoglutarate + L-aspartate in the cytoplasm. aspartate transaminase, encoded by AAT2.
- NADPH + 2-oxoglutarate + CO2 → NADP(+) + isocitrate in the cytoplasm. isocitrate dehydrogenase (NADP), encoded by IDP2. Closed in the default model.
- isocitrate → glyoxylate + succinate in the cytoplasm. isocitrate lyase, encoded by ICL1.
- L-alanine + glyoxylate → pyruvate + L-glycine in the cytoplasm. alanine glyoxylate aminotransferase, encoded by AGX1.
- ATP + L-glycine + L-gamma-glutamyl-L-cysteine → H+ + phosphate + ADP + glutathione in the cytoplasm. glutathione synthetase, encoded by GSH2.
- NAD + formaldehyde + glutathione → H+ + NADH + S-formylglutathione in the cytoplasm. formaldehyde dehydrogenase, encoded by SFA1.
- H2O + S-formylglutathione → H+ + formate + glutathione in the cytoplasm. S-formylglutathione hydralase, encoded by YJL068C.
- NAD + formate → NADH + CO2 in the cytoplasm. formate dehydrogenase, encoded by FDH1.
- formate + ATP + THF → phosphate + ADP + 10-formyl-THF in the cytoplasm. formate-tetrahydrofolate ligase, encoded by ADE3.
- phosphate + ADP + 10-formyl-THF → formate + ATP + THF in the cytoplasm. formate-tetrahydrofolate ligase, encoded by ADE3. Closed in the default model.
- H+ + formate + glutathione → H2O + S-formylglutathione in the cytoplasm. S-formylglutathione hydralase, encoded by YJL068C.
- L-serine + THF → H2O + 5,10-methylenetetrahydrofolate + L-glycine in the cytoplasm. glycine hydroxymethyltransferase, encoded by SHM2.
- 2 H+ + NADPH + 5,10-methylenetetrahydrofolate → NADP(+) + 5-methyltetrahydrofolate in the cytoplasm. 5,10-methylenetetrahydrofolate reductase (NADPH), encoded by MET13.
- 5-methyltetrahydrofolate + L-homocysteine → H+ + L-methionine + THF in the cytoplasm. methionine synthase, encoded by MET6.
- H2O + L-methionine + ATP → phosphate + S-adenosyl-L-methionine + diphosphate in the cytoplasm. methionine adenosyltransferase, encoded by SAM2.
- H+ + S-adenosyl-L-methionine → CO2 + S-adenosylmethioninamine in the cytoplasm. adenosylmethionine decarboxylase, encoded by SPE2.
- S-adenosylmethioninamine + putrescine → H+ + 5'-S-methyl-5'-thioadenosine + spermidine in the cytoplasm. spermidine synthase, encoded by SPE3.
- phosphate + 5'-S-methyl-5'-thioadenosine → adenine + S-methyl-5-thio-alpha-D-ribose 1-phosphate in the cytoplasm. 5'-methylthioadenosine phosphorylase, encoded by MEU1.
- H+ + H2O + adenine → ammonium + hypoxanthine in the cytoplasm. adenine deaminase, encoded by AAH1.
- hypoxanthine + PRPP → IMP + diphosphate in the cytoplasm. hypoxanthine phosphoribosyltransferase (Hypoxanthine), encoded by HPT1.
- NAD + H2O + IMP → H+ + NADH + xanthosine-5-phosphate in the cytoplasm. IMP dehydrogenase, encoded by IMD2.
- H2O + L-glutamine + ATP + xanthosine-5-phosphate → 2 H+ + L-glutamate + AMP + GMP + diphosphate in the cytoplasm. GMP synthase, encoded by GUA1.
- GMP + ATP → ADP + GDP in the cytoplasm. guanylate kinase, encoded by GUK1.
- GMP + dATP → GDP + dADP in the cytoplasm. guanylate kinase (GMP:dATP), encoded by GUK1.
- GDP + dADP → GMP + dATP in the cytoplasm. guanylate kinase (GMP:dATP), encoded by GUK1.
- H+ + H2O + dATP → ammonium + dITP in the cytoplasm. dATP deamination, no gene assigned.
- ADP + dITP → ATP + dIDP in the cytoplasm. nucleoside diphosphate kinase, encoded by YNK1.
- ATP + dIDP → ADP + dITP in the cytoplasm. nucleoside diphosphate kinase, encoded by YNK1.
- H2O + dATP → H+ + dAMP + diphosphate in the cytoplasm. Inosine triphosphate pyrophosphatase (ITPase) (Inosine triphosphatase) (EC 3.6.1.9) (Hydroxylaminopurine sensitivity protein 1) (Non-canonical purine NTP pyrophosphatase) (Non-standard purine NTP pyrophosphatase) (Nucleoside-triphosphate diphosphatase) (Nucleoside-triphosphate pyrophosphatase) (NTPase), encoded by HAM1.
- H2O + dAMP → phosphate + 2'-deoxyadenosine in the cytoplasm. 5'-nucleotidase (dAMP), no gene assigned.
- H+ + H2O + 2'-deoxyadenosine → ammonium + 2'-deoxyinosine in the cytoplasm. deoxyadenosine deaminase, encoded by AAH1.
- dAMP + ATP → ADP + dADP in the cytoplasm. deoxyadenylate kinase, encoded by FAP7.
- ATP + dADP → ADP + dATP in the cytoplasm. nucleoside diphosphate kinase, encoded by YNK1.
- H2O + dATP → H+ + phosphate + dADP in the cytoplasm. Endopolyphosphatase (EC 3.6.1.10) (Deoxyadenosine triphosphate phosphohydrolase) (dATP phosphohydrolase) (EC 3.6.1.-) (Exopolyphosphatase) (EC 3.6.1.11) (Phosphate metabolism protein 5), encoded by PPN1.
- H+ + H2O + dADP → ammonium + dIDP in the cytoplasm. dADP deamination, no gene assigned.
- ADP + dADP → dAMP + ATP in the cytoplasm. deoxyadenylate kinase, encoded by FAP7.
- 0.0036 dAMP + 0.0024 dCMP + 0.0024 dGMP + 0.0036 dTMP → DNA in the cytoplasm. DNA pseudoreaction, no gene assigned.
- 30 H2O + 30 ATP + lipid + 0.31 protein + carbohydrate + RNA + DNA + cofactor + ion → 30 H+ + 30 phosphate + 30 ADP + biomass in the cytoplasm. biomass pseudoreaction, no gene assigned.
- H2O + GMP → phosphate + guanosine in the cytoplasm. 5'-nucleotidase (GMP), encoded by PHM8.
- ATP + guanosine → H+ + GMP + ADP in the cytoplasm. guanosine kinase, no gene assigned.
- 0.0445348 AMP + 0.0445348 GMP + 0.0432762 CMP + 0.0579921 UMP → RNA in the cytoplasm. RNA pseudoreaction, no gene assigned.
- L-glutamate + ATP + 7,8-dihydropteroate → H+ + phosphate + ADP + dihydrofolic acid in the cytoplasm. dihydrofolate synthase, encoded by FOL3.
- H+ + NADPH + dihydrofolic acid → NADP(+) + THF in the cytoplasm. dihydrofolate reductase, encoded by DFR1.
- NADP(+) + L-allothreonine → H+ + NADPH + L-2-amino-3-oxobutanoate in the cytoplasm. L-allo-threonine dehydrogenase, encoded by ORA1.
- CoA + L-2-amino-3-oxobutanoate → acetyl-CoA + L-glycine in the cytoplasm. glycine C-acetyltransferase, no gene assigned.
- acetyl-CoA + 2-methylbutanol → CoA + 2-methylbutyl acetate in the cytoplasm. alcohol acetyltransferase (2-methylbutanol), encoded by ATF2.
- acetyl-CoA + 2-methylbutanol → CoA + 2-methylbutyl acetate in the cytoplasm. alcohol acetyltransferase (2-methylbutanol), encoded by ATF1.
- acetyl-CoA + ethanol → CoA + ethyl acetate in the cytoplasm. alcohol acetyltransferase (ethanol), encoded by ATF1.
- acetyl-CoA + isoamylol → CoA + isoamyl acetate in the cytoplasm. alcohol acetyltransferase (isoamyl alcohol), encoded by ATF2.
- H2O + isoamyl acetate → H+ + acetate + isoamylol in the cytoplasm. isoamyl acetate-hydrolyzing esterase, encoded by IAH1.
- H2O + N(alpha)-acetyl-L-methionine ⇌ L-methionine + acetate in the cytoplasm. N-Acyl-Aliphatic-L-Amino Acid Amidohydrolase, no gene assigned.
- H+ + acetate + Hydroquinone → H2O + 4-hydroxyphenyl acetate in the cytoplasm. Carboxylic ester hydrolases, no gene assigned.
- H2O + L-methionine + ATP → phosphate + S-adenosyl-L-methionine + diphosphate in the cytoplasm. methionine adenosyltransferase, encoded by SAM1.
- S-adenosyl-L-methionine + 8-amino-7-oxononanoate → 7,8-diaminononanoate + S-adenosyl-4-methylthio-2-oxobutanoate in the cytoplasm. adenosylmethionine-8-amino-7-oxononanoate transaminase, encoded by BIO3.
- 7,8-diaminononanoate + S-adenosyl-4-methylthio-2-oxobutanoate → S-adenosyl-L-methionine + 8-amino-7-oxononanoate in the cytoplasm. adenosylmethionine-8-amino-7-oxononanoate transaminase, encoded by BIO3.
- S-adenosyl-L-methionine + 2-(3-amino-3-carboxypropyl)-L-histidine → H+ + S-adenosyl-L-homocysteine + 2-[3-carboxy-3-(methylammonio)propyl]-L-histidine in the cytoplasm. diphthine synthase, encoded by DPH5.
- H+ + S-adenosyl-L-homocysteine + [cytochrome c]-N6-methyl-L-lysine → S-adenosyl-L-methionine + [cytochrome c]-L-lysine in the cytoplasm. Cytochrome c lysine N-methyltransferase 1 (EC 2.1.1.59), encoded by CTM1.
- S-adenosyl-L-methionine + L-histidine → H+ + S-adenosyl-L-homocysteine + N(pros)-methyl-L-histidine in the cytoplasm. hnRNP arginine N-methyltransferase, encoded by HMT1.
- S-adenosyl-L-homocysteine + Protein C-terminal S-farnesyl-L-cysteine methyl ester → S-adenosyl-L-methionine + Protein C-terminal S-farnesyl-L-cysteine in the cytoplasm. S-Adenosyl-L-methionine:protein-C-terminal-S-farnesyl-L-cysteine O-methyltransferase, encoded by STE14.
- S-adenosyl-L-methionine + L-homocysteine → H+ + L-methionine + S-adenosyl-L-homocysteine in the cytoplasm. homocysteine S-methyltransferase, encoded by MHT1.
- L-methionine + ATP + tRNA(Met) → AMP + diphosphate + Met-tRNA(Met) in the cytoplasm. methionyl-tRNA synthetase, encoded by MES1.
- 0.527012 Ala-tRNA(Ala) + 0.184592 Arg-tRNA(Arg) + 0.11682 Asn-tRNA(Asn) + 0.341731 Asp-tRNA(Asp) + 0.00758126 Cys-tRNA(Cys) + 0.12107 Gln-tRNA(Gln) + 0.34667 Glu-tRNA(Glu) + 0.333575 Gly-tRNA(Gly) + 0.0761572 His-tRNA(His) + 0.22135 Ile-tRNA(Ile) + 0.340467 Leu-tRNA(Leu) + 0.328751 Lys-tRNA(Lys) + 0.0582379 Met-tRNA(Met) + 0.153808 Phe-tRNA(Phe) + 0.189187 Pro-tRNA(Pro) + 0.212964 Ser-tRNA(Ser) + 0.219857 Thr-tRNA(Thr) + 0.0326224 Trp-tRNA(Trp) + 0.117165 Tyr-tRNA(Tyr) + 0.30394 Val-tRNA(Val) → 0.527012 tRNA(Ala) + 0.184592 tRNA(Arg) + 0.11682 tRNA(Asn) + 0.341731 tRNA(Asp) + 0.00758126 tRNA(Cys) + 0.12107 tRNA(Gln) + 0.34667 tRNA(Glu) + 0.333575 tRNA(Gly) + 0.0761572 tRNA(His) + 0.22135 tRNA(Ile) + 0.340467 tRNA(Leu) + 0.328751 tRNA(Lys) + 0.0582379 tRNA(Met) + 0.153808 tRNA(Phe) + 0.189187 tRNA(Pro) + 0.212964 tRNA(Ser) + 0.219857 tRNA(Thr) + 0.0326224 tRNA(Trp) + 0.117165 tRNA(Tyr) + 0.30394 tRNA(Val) + protein in the cytoplasm. protein pseudoreaction, no gene assigned.
- L-alanine + ATP + tRNA(Ala) → AMP + diphosphate + Ala-tRNA(Ala) in the cytoplasm. alanyl-tRNA synthetase, encoded by ALA1.
- 2142 H2O + 1071 ATP + 1071 GTP + 44 Ala-tRNA(Ala) + 9 Arg-tRNA(Arg) + 27 Asn-tRNA(Asn) + 13 Asp-tRNA(Asp) + Cys-tRNA(Cys) + 9 Gln-tRNA(Gln) + 9 Glu-tRNA(Glu) + 43 Gly-tRNA(Gly) + 16 His-tRNA(His) + 49 Ile-tRNA(Ile) + 68 Leu-tRNA(Leu) + 10 Lys-tRNA(Lys) + 22 Met-tRNA(Met) + 44 Phe-tRNA(Phe) + 25 Pro-tRNA(Pro) + 43 Ser-tRNA(Ser) + 31 Thr-tRNA(Thr) + 10 Trp-tRNA(Trp) + 24 Tyr-tRNA(Tyr) + 38 Val-tRNA(Val) → 2142 H+ + 2142 phosphate + 1071 ADP + 1071 GDP + 44 tRNA(Ala) + 9 tRNA(Arg) + 27 tRNA(Asn) + 13 tRNA(Asp) + tRNA(Cys) + 9 tRNA(Gln) + 9 tRNA(Glu) + 43 tRNA(Gly) + 16 tRNA(His) + 49 tRNA(Ile) + 68 tRNA(Leu) + 10 tRNA(Lys) + 22 tRNA(Met) + 44 tRNA(Phe) + 25 tRNA(Pro) + 43 tRNA(Ser) + 31 tRNA(Thr) + 10 tRNA(Trp) + 24 tRNA(Tyr) + 38 tRNA(Val) + Q0045_peptide in the cytoplasm. r_Q0045_peptide_translation, no gene assigned.
- L-glycine + tRNA(Ala) → H2O + Glycyl-tRNA(Ala) in the cytoplasm. D-aminoacyl-tRNA deacylase (DTD) (EC 3.1.1.96) (D-tyrosyl-tRNA(Tyr) deacylase) (Gly-tRNA(Ala) deacylase) (EC 3.1.1.-), encoded by DTD1.
- H2O + Glycyl-tRNA(Ala) → L-glycine + tRNA(Ala) in the cytoplasm. D-aminoacyl-tRNA deacylase (DTD) (EC 3.1.1.96) (D-tyrosyl-tRNA(Tyr) deacylase) (Gly-tRNA(Ala) deacylase) (EC 3.1.1.-), encoded by DTD1.
- H2O + 5,10-methylenetetrahydrofolate + L-glycine → L-serine + THF in the cytoplasm. glycine hydroxymethyltransferase, encoded by SHM2.
- L-homocysteine + L-serine → H2O + L-cystathionine in the cytoplasm. cystathionine beta-synthase, encoded by CYS4.
- H2O + L-cystathionine → pyruvate + ammonium + L-homocysteine in the cytoplasm. cystathionine b-lyase, encoded by IRC7.
- 5-methyltetrahydropteroyltri-L-glutamic acid + L-homocysteine → L-methionine + tetrahydropteroyltri-L-glutamic acid in the cytoplasm. 5-methyltetrahydropteroyltriglutamate-homocysteine S-methyltransferase, encoded by MET6.
- H2O + L-methionine + TRX1 disulphide → TRX1 + L-methionine (S)-S-oxide in the cytoplasm. L-methionine:thioredoxin-disulfide S-oxidoreductase, encoded by MXR1.
- hydrogen peroxide + TRX1 → 2 H2O + TRX1 disulphide in the cytoplasm. hydrogen peroxide reductase (thioredoxin), encoded by TSA2 and TRX2.
- H+ + NADPH + TRX1 disulphide → NADP(+) + TRX1 in the cytoplasm. thioredoxin reductase (NADPH), encoded by TRR1 and TRX2.
- NADP(+) + L-serine → H+ + NADPH + L-alpha-formylglycine in the cytoplasm. L-serine dehydrogenase, encoded by ORA1.
- NADP(+) + 5,10-methylenetetrahydrofolate → NADPH + 5,10-methenyl-THF in the cytoplasm. methylenetetrahydrofolate dehydrogenase (NADP), encoded by ADE3.
- H2O + 5,10-methenyl-THF → H+ + 10-formyl-THF in the cytoplasm. methenyltetrahydrofolate cyclohydrolase, encoded by ADE3.
- 10-formyl-THF + 5-phospho-ribosyl-glycineamide → H+ + 5'-phosphoribosyl-N-formylglycineamide + THF in the cytoplasm. glycinamide ribotide transformylase, encoded by ADE8.
- H2O + L-glutamine + ATP + 5'-phosphoribosyl-N-formylglycineamide → H+ + phosphate + L-glutamate + ADP + 5'-phosphoribosyl-N-formylglycineamidine in the cytoplasm. 5'-phosphoribosylformyl glycinamidine synthetase, encoded by ADE6.
- ATP + 5'-phosphoribosyl-N-formylglycineamidine → 2 H+ + phosphate + ADP + 5'-phosphoribosyl-5-aminoimidazole in the cytoplasm. phopshoribosylaminoimidazole synthetase, encoded by ADE57.
- H2O + CO2 + ATP + 5'-phosphoribosyl-5-aminoimidazole → H+ + phosphate + ADP + phosphoribosyl-carboxy-aminoimidazole in the cytoplasm. phosphoribosylaminoimidazole-carboxylase, encoded by ADE2.
- ATP + L-aspartate + phosphoribosyl-carboxy-aminoimidazole → H+ + phosphate + ADP + 5'-phosphoribosyl-4-(N-succinocarboxamide)-5-aminoimidazole in the cytoplasm. phosphoribosyl amino imidazolesuccinocarbozamide synthetase, encoded by ADE1.
- 5'-phosphoribosyl-4-(N-succinocarboxamide)-5-aminoimidazole → AICAR + fumarate in the cytoplasm. adenylosuccinate lyase (AICAR), encoded by ADE13.
- AICAR + 10-formyl-THF → THF + phosphoribosyl-formamido-carboxamide in the cytoplasm. phosphoribosylaminoimidazolecarboxamide formyltransferase, encoded by ADE16.
- phosphoribosyl-formamido-carboxamide → H2O + IMP in the cytoplasm. inosine monophosphate cyclohydrolase, encoded by ADE16.
- NAD + H2O + IMP → H+ + NADH + xanthosine-5-phosphate in the cytoplasm. IMP dehydrogenase, encoded by IMD3.
- H2O + xanthosine-5-phosphate → phosphate + xanthosine in the cytoplasm. 5'-nucleotidase (XMP), no gene assigned.
- NAD + H2O + IMP → H+ + NADH + xanthosine-5-phosphate in the cytoplasm. IMP dehydrogenase, encoded by IMD4.
- H2O + IMP → phosphoribosyl-formamido-carboxamide in the cytoplasm. inosine monophosphate cyclohydrolase, encoded by ADE16.
- phosphoribosyl-formamido-carboxamide → H2O + IMP in the cytoplasm. inosine monophosphate cyclohydrolase, encoded by ADE17.
- H2O + IMP → phosphoribosyl-formamido-carboxamide in the cytoplasm. inosine monophosphate cyclohydrolase, encoded by ADE17.
- THF + phosphoribosyl-formamido-carboxamide → AICAR + 10-formyl-THF in the cytoplasm. phosphoribosylaminoimidazolecarboxamide formyltransferase, encoded by ADE16.
- 10-formyl-THF + L-tyrosine → H+ + THF + N-formyl-L-tyrosine in the cytoplasm. L-tyrosine N-formyltransferase, encoded by DIT1.
- H+ + NADPH + 2 N-formyl-L-tyrosine → NADP(+) + N,N'-diformyldityrosine in the cytoplasm. N-formyltyrosine oxidase, encoded by DIT2 and DIT1.
- NADP(+) + 6-phospho-D-gluconate → NADPH + CO2 + D-ribulose 5-phosphate in the cytoplasm. phosphogluconate dehydrogenase, encoded by GND1.
- D-ribulose 5-phosphate → ribose-5-phosphate in the cytoplasm. ribose-5-phosphate isomerase, encoded by RKI1.
- ATP + ribose-5-phosphate → H+ + AMP + PRPP in the cytoplasm. phosphoribosylpyrophosphate synthetase, encoded by PRS1 and PRS2.
- ATP + PRPP → diphosphate + 5-phosphoribosyl-ATP in the cytoplasm. ATP phosphoribosyltransferase, encoded by HIS1.
- H2O + 5-phosphoribosyl-ATP → H+ + diphosphate + 1-(5-phosphoribosyl)-5'-AMP in the cytoplasm. phosphoribosyl-ATP pyrophosphatase, encoded by HIS4.
- H2O + 1-(5-phosphoribosyl)-5'-AMP → 1-(5-phospho-D-ribosyl)-5-[(5-phospho-D-ribosylamino)methylideneamino]imidazole-4-carboxamide in the cytoplasm. phosphoribosyl-AMP cyclohydrolase, encoded by HIS4.
- 1-(5-phospho-D-ribosyl)-5-[(5-phospho-D-ribosylamino)methylideneamino]imidazole-4-carboxamide → 5-[(5-phospho-1-deoxy-D-ribulos-1-ylamino)methylideneamino]-1-(5-phospho-D-ribosyl)imidazole-4-carboxamide in the cytoplasm. 1-(5-phosphoribosyl)-5-[(5-phosphoribosylamino)methylideneamino)imidazole-4-carboxamide isomerase, encoded by HIS6.
- 5-[(5-phospho-1-deoxy-D-ribulos-1-ylamino)methylideneamino]-1-(5-phospho-D-ribosyl)imidazole-4-carboxamide + L-glutamine → H+ + L-glutamate + AICAR + D-erythro-1-(imidazol-4-yl)glycerol 3-phosphate in the cytoplasm. Imidazole-glycerol-3-phosphate synthase, encoded by HIS7.
- AICAR + 10-formyl-THF → THF + phosphoribosyl-formamido-carboxamide in the cytoplasm. phosphoribosylaminoimidazolecarboxamide formyltransferase, encoded by ADE17.
- THF + phosphoribosyl-formamido-carboxamide → AICAR + 10-formyl-THF in the cytoplasm. phosphoribosylaminoimidazolecarboxamide formyltransferase, encoded by ADE17.
- H+ + 10-formyl-THF → H2O + 5,10-methenyl-THF in the cytoplasm. methenyltetrahydrofolate cyclohydrolase, encoded by ADE3.
- NADPH + 5,10-methenyl-THF → NADP(+) + 5,10-methylenetetrahydrofolate in the cytoplasm. methylenetetrahydrofolate dehydrogenase (NADP), encoded by ADE3.
- 2 H+ + NADPH + 5,10-methylenetetrahydrofolate → NADP(+) + 5-methyltetrahydrofolate in the cytoplasm. 5,10-methylenetetrahydrofolate reductase (NADPH), encoded by MET12.
- NADP(+) + prephenate → NADPH + CO2 + 3-(4-hydroxyphenyl)pyruvate in the cytoplasm. prephenate dehydrogenase (NADP), encoded by TYR1.
- L-glutamate + 3-(4-hydroxyphenyl)pyruvate → 2-oxoglutarate + L-tyrosine in the cytoplasm. tyrosine transaminase, encoded by ARO8.
- 2-oxoglutarate + L-isoleucine → L-glutamate + (S)-3-methyl-2-oxopentanoate in the cytoplasm. isoleucine transaminase, encoded by BAT2.
- H+ + (S)-3-methyl-2-oxopentanoate → CO2 + 2-methylbutanal in the cytoplasm. 3-methyl-2-oxopentanoate decarboxylase, encoded by THI3.
- H+ + NADH + 2-methylbutanal → NAD + 2-methylbutanol in the cytoplasm. aldehyde dehydrogenase (2-methylbutanol, NAD), encoded by ADH5.
- H+ + NADH + 2-methylbutanal → NAD + 2-methylbutanol in the cytoplasm. aldehyde dehydrogenase (2-methylbutanol, NAD), encoded by SFA1.
- H+ + NADH + 2-methylbutanal → NAD + 2-methylbutanol in the cytoplasm. aldehyde dehydrogenase (2-methylbutanol, NAD), encoded by ADH1.
- H+ + NADPH + 2-methylbutanal → NADP(+) + 2-methylbutanol in the cytoplasm. aldehyde dehydrogenase (2-methylbutanol, NADP), encoded by ADH7.
- H2O + NADP(+) + succinic semialdehyde → 2 H+ + NADPH + succinate in the cytoplasm. succinate-semialdehyde dehydrogenase (NADP), encoded by UGA2.
- FAD + succinate → fumarate + FADH2 in the cytoplasm. soluble fumarate reductase, encoded by FRD1.
- fumarate + FADH2 → FAD + succinate in the cytoplasm. soluble fumarate reductase, encoded by FRD1.
- H+ + L-cystathionine + succinate → L-cysteine + O-succinyl-L-homoserine in the cytoplasm. O-succinylhomoserine lyase (L-cysteine), encoded by HSU1.
- L-cysteine + O-acetyl-L-homoserine → H+ + acetate + L-cystathionine in the cytoplasm. cystathionine gamma-synthase, encoded by STR2.
- H2O + L-cystathionine → pyruvate + ammonium + L-homocysteine in the cytoplasm. cystathionine b-lyase, encoded by STR3.
- S-adenosyl-L-methionine + L-homocysteine → H+ + L-methionine + S-adenosyl-L-homocysteine in the cytoplasm. homocysteine S-methyltransferase, encoded by SAM4.
- H2O + L-methionine + TRX1 disulphide → TRX1 + L-Methionine S-oxide in the cytoplasm. L-methionine:oxidized-thioredoxin S-oxidoreductase, encoded by YKL069W.
- hydrogen peroxide + TRX1 → 2 H2O + TRX1 disulphide in the cytoplasm. hydrogen peroxide reductase (thioredoxin), encoded by TSA2 and TRX1.
- H+ + NADPH + TRX1 disulphide → NADP(+) + TRX1 in the cytoplasm. thioredoxin reductase (NADPH), encoded by TRR1 and TRX1.
- NADP(+) + 2 1,4-benzosemiquinone → H+ + NADPH + 2 quinone in the cytoplasm. NADPH2:quinone oxidoreductase, encoded by ZTA1.
- H+ + NADPH + 2 quinone → NADP(+) + 2 1,4-benzosemiquinone in the cytoplasm. NADPH2:quinone oxidoreductase, encoded by ZTA1.
- NADP(+) + (S)-benzoin → H+ + NADPH + benzil in the cytoplasm. Benzil reductase ((S)-benzoin forming) IRC24 (EC 1.1.1.320) (Increased recombination centers protein 24), encoded by IRC24.
- H+ + NADPH + benzil → NADP(+) + (S)-benzoin in the cytoplasm. Benzil reductase ((S)-benzoin forming) IRC24 (EC 1.1.1.320) (Increased recombination centers protein 24), encoded by IRC24.
- H2O + NADP(+) + 4-aminobutanal → 2 H+ + NADPH + gamma-aminobutyrate in the cytoplasm. 4-Aminobutyraldehyde:NAD+ oxidoreductase, encoded by HFD1.
- 2 H+ + NADPH + gamma-aminobutyrate → H2O + NADP(+) + 4-aminobutanal in the cytoplasm. 4-Aminobutyraldehyde:NAD+ oxidoreductase, encoded by HFD1.
- NAD + H2O + 4-aminobutanal → 2 H+ + NADH + gamma-aminobutyrate in the cytoplasm. 4-aminobutanal:NAD+ 1-oxidoreductase; 4-aminobutyraldehyde:NAD+ oxidoreductase, encoded by HFD1.
- NADP(+) + pyridoxine → H+ + NADPH + pyridoxal in the cytoplasm. Pyridoxine:NADP+ 4-oxidoreductase, encoded by YPR127W.
- 2 H2O + ammonium + 0.5 oxygen + pyridoxal → 2 hydrogen peroxide + pyridoxamine in the cytoplasm. pyridoxal oxidase, encoded by PDX3.
- ATP + pyridoxamine → H+ + ADP + pyridoxamine 5'-phosphate in the cytoplasm. pyridoxamine kinase, no gene assigned.
- H2O + oxygen + pyridoxamine 5'-phosphate → ammonium + hydrogen peroxide + pyridoxal 5'-phosphate in the cytoplasm. pyridoxamine 5'-phosphate oxidase, encoded by PDX3.
- hydrogen peroxide + pyridoxal 5'-phosphate → oxygen + pyridoxine 5'-phosphate in the cytoplasm. pyridoxine 5'-phosphate oxidase, encoded by PDX3.